# De Novo Triacylglycerol Biosynthesis TG(i-24:0/i-22:0/i-12:0) (PW168066)

Organism: Bos taurus
Category: Metabolic
Propagated by homology from PW044185

## Description
A triglyceride (TG, triacylglycerol, TAG, or triacylglyceride) is an ester derived from glycerol and three fatty acids. Triglycerides are the main constituents of body fat in humans and other animals, as well as vegetable fat. They are also present in the blood to enable the bidirectional transference of adipose fat and blood glucose from the liver, and are a major component of human skin oils. (Wikipedia) De novo biosynthesis of triglycerides is also known as the phosphatidic acid pathway, and it is mainly associated with the liver and adipose tissue. All membrane-localized enzymes are coloured dark green in the image. First, dihydroxyacetone phosphate (or glycerone phosphate) from glycolysis is used by the cytosolic enzyme glycerol-3-phosphate dehydrogenase [NAD(+)] to synthesize sn-glycerol 3-phosphate. Second, the mitochondrial outer membrane enzyme glycerol-3-phosphate acyltransferase esterifies an acyl-group to the sn-1 position of sn-glycerol 3-phosphate to form 1-acyl-sn-glycerol 3-phosphate (lysophosphatidic acid or LPA). The next three steps are localized to the endoplasmic reticulum membrane. The enzyme 1-acyl-sn-glycerol-3-phosphate acyltransferase converts LPA into phosphatidic acid (1,2-diacyl-sn-glycerol 3-phosphate) by esterifying an acyl-group to the sn-2 position of the glycerol backbone. Next, magnesium-dependent phosphatidate phosphatase catalyzes the conversion of phosphatidic acid into diacylglycerol. Last, the enzyme diacylglycerol O-acyltransferase synthesizes triacylglycerol from diacylglycerol and a fatty acyl-CoA.

## Reactions among these elements
1. Dihydroxyacetone phosphate + NADH => Glycerol 3-phosphate + NAD; catalysed by Glycerol-3-phosphate dehydrogenase [NAD(+)], cytoplasmic (GPD1)
2. Isotetracosanoyl-CoA + Glycerol 3-phosphate => Coenzyme A + LysoPA(i-24:0/0:0); catalysed by Glycerol-3-phosphate acyltransferase (GNPAT)
3. LysoPA(i-24:0/0:0) + Isodocosanoyl-CoA => Coenzyme A + PA(i-24:0/i-22:0); catalysed by 1-Acyl-sn-glycerol-3-phosphate acyltransferase
4. PA(i-24:0/i-22:0) + Water => DG(i-24:0/i-22:0/0:0) + Phosphate; catalysed by Phosphatidate phosphatase
5. DG(i-24:0/i-22:0/0:0) + Isododecanoyl-CoA => TG(i-24:0/i-22:0/i-12:0) + Coenzyme A; catalysed by Diacylglycerol O-acyltransferase

## Proteins
Glycerol-3-phosphate dehydrogenase [NAD(+)], cytoplasmic (GPD1, Q5EA88); Glycerol-3-phosphate dehydrogenase [NAD(+)], cytoplasmic (GPD1, Q2HJE6); Glycerol-3-phosphate acyltransferase; 1-acyl-sn-glycerol-3-phosphate acyltransferase

## Genes in the diagram
GPAM, AGPAT1, LPIN1, DGAT1

## Metabolites
Coenzyme A; DG(i-24:0/i-22:0/0:0); Dihydroxyacetone phosphate; Glycerol 3-phosphate; Hydrogen Ion; Isodocosanoyl-CoA; Isododecanoyl-CoA; Isotetracosanoyl-CoA; LysoPA(i-24:0/0:0); NAD; NADH; PA(i-24:0/i-22:0); Phosphate; TG(i-24:0/i-22:0/i-12:0); Water